A KEGG organism pathway
Organism: Acinetobacter sp. TTH0-4 (Prokaryotes > Bacteria > other Gammaproteobacteria > Acinetobacter)
Derived from the reference map by orthology, which does not show that the pathway is active here.
Only part of this genome's gene assignments is listed here.

Reactions:
* 2-Fluorobenzoate => 2-Fluorocyclohexadiene-cis,cis-1,2-diol-1-carboxylate. 2-Fluorobenzoate + NADH + H+ + Oxygen <=> 2-Fluorocyclohexadiene-cis,cis-1,2-diol-1-carboxylate + NAD+ (R08100, EC 1.14.12.10). Catalysed by benzoate/toluate 1,2-dioxygenase subunit alpha: AMQ28_00615; benzoate/toluate 1,2-dioxygenase subunit beta: AMQ28_00610.
* 2-Fluorobenzoate => 6-Fluorocyclohexadiene-cis,cis-1,2-diol-1-carboxylate. 2-Fluorobenzoate + NADH + H+ + Oxygen <=> 6-Fluorocyclohexadiene-cis,cis-1,2-diol-1-carboxylate + NAD+ (R08101, EC 1.14.12.10). Catalysed by benzoate/toluate 1,2-dioxygenase subunit alpha: AMQ28_00615; benzoate/toluate 1,2-dioxygenase subunit beta: AMQ28_00610.
* 3-Fluorocatechol => 2-Fluoro-cis,cis-muconate. 3-Fluorocatechol + Oxygen <=> 2-Fluoro-cis,cis-muconate (R08114, EC 1.13.11.1). Catalysed by catechol 1,2-dioxygenase: AMQ28_00620, AMQ28_00975.
* 5-Fluoromuconolactone => 2-Maleylacetate. 5-Fluoromuconolactone + H2O <=> 2-Maleylacetate + Hydrofluoric acid (R08120, EC 3.1.1.45). Catalysed by carboxymethylenebutenolidase: AMQ28_01565.
* 4-Fluorocatechol => 3-Fluoro-cis,cis-muconate. 4-Fluorocatechol + Oxygen <=> 3-Fluoro-cis,cis-muconate (R08115, EC 1.13.11.1). Catalysed by catechol 1,2-dioxygenase: AMQ28_00620, AMQ28_00975.
* 3-Fluoro-cis,cis-muconate <=> 4-Fluoromuconolactone (R08116, EC 5.5.1.1). Catalysed by muconate cycloisomerase: AMQ28_00630.
* 4-Fluoromuconolactone => 2-Maleylacetate. 4-Fluoromuconolactone + H2O <=> 2-Maleylacetate + Hydrofluoric acid (R08121, EC 3.1.1.45). Catalysed by carboxymethylenebutenolidase: AMQ28_01565.
* 3-Fluorobenzoate => 3-Fluorocyclohexadiene-cis,cis-1,2-diol-1-carboxylate. 3-Fluorobenzoate + NADH + Oxygen + H+ <=> 3-Fluorocyclohexadiene-cis,cis-1,2-diol-1-carboxylate + NAD+ (R08108, EC 1.14.12.10). Catalysed by benzoate/toluate 1,2-dioxygenase subunit alpha: AMQ28_00615; benzoate/toluate 1,2-dioxygenase subunit beta: AMQ28_00610.
* 3-Fluorocyclohexadiene-cis,cis-1,2-diol-1-carboxylate => 3-Fluorocatechol. 3-Fluorocyclohexadiene-cis,cis-1,2-diol-1-carboxylate + NAD+ <=> 3-Fluorocatechol + NADH + CO2 + H+ (R08111, EC 1.3.1.25). Catalysed by dihydroxycyclohexadiene carboxylate dehydrogenase: AMQ28_00600.
* 3-Fluorobenzoate => 5-Fluorocyclohexadiene-cis,cis-1,2-diol-1-carboxylate. 3-Fluorobenzoate + NADH + H+ + Oxygen <=> 5-Fluorocyclohexadiene-cis,cis-1,2-diol-1-carboxylate + NAD+ (R08109, EC 1.14.12.10). Catalysed by benzoate/toluate 1,2-dioxygenase subunit alpha: AMQ28_00615; benzoate/toluate 1,2-dioxygenase subunit beta: AMQ28_00610.
* 5-Fluorocyclohexadiene-cis,cis-1,2-diol-1-carboxylate => 4-Fluorocatechol. 5-Fluorocyclohexadiene-cis,cis-1,2-diol-1-carboxylate + NAD+ <=> 4-Fluorocatechol + NADH + CO2 + H+ (R08112, EC 1.3.1.25). Catalysed by dihydroxycyclohexadiene carboxylate dehydrogenase: AMQ28_00600.
* 4-Fluorobenzoate => 4-Fluorocyclohexadiene-cis,cis-1,2-diol-1-carboxylate. 4-Fluorobenzoate + NADH + H+ + Oxygen <=> 4-Fluorocyclohexadiene-cis,cis-1,2-diol-1-carboxylate + NAD+ (R08110, EC 1.14.12.10). Catalysed by benzoate/toluate 1,2-dioxygenase subunit alpha: AMQ28_00615; benzoate/toluate 1,2-dioxygenase subunit beta: AMQ28_00610.
* 4-Fluorocyclohexadiene-cis,cis-1,2-diol-1-carboxylate => 4-Fluorocatechol. 4-Fluorocyclohexadiene-cis,cis-1,2-diol-1-carboxylate + NAD+ <=> 4-Fluorocatechol + NADH + CO2 + H+ (R08113, EC 1.3.1.25). Catalysed by dihydroxycyclohexadiene carboxylate dehydrogenase: AMQ28_00600.

The pathway described above: Fluorobenzoate degradation - Acinetobacter sp. TTH0-4
KEGG pathway att00364
Class: Metabolism > Xenobiotics biodegradation and metabolism
